Pathway: Biosynthesis of secondary metabolites - Saccharolobus islandicus Y.G.57.14 (part 2 of 2)
KEGG pathway siy01110
Organism: Saccharolobus islandicus Y.G.57.14 (Prokaryotes > Archaea > Thermoproteota > Saccharolobus)
Derived from the reference map by orthology, which does not show that the pathway is active here.

## Further reactions
* Indoleglycerol phosphate <=> Indole. Indoleglycerol phosphate <=> Indole + D-Glyceraldehyde 3-phosphate (R02340, EC 4.2.1.20). Catalysed by tryptophan synthase alpha chain: YG5714_1325; tryptophan synthase beta chain: YG5714_1079, YG5714_1326.
* L-Methionine <=> S-Adenosyl-L-methionine. Orthophosphate + Diphosphate + S-Adenosyl-L-methionine <=> ATP + L-Methionine + H2O (R00177, EC 2.5.1.6). Catalysed by S-adenosylmethionine synthetase: YG5714_2057.
* L-Aspartate 4-semialdehyde <=> (2S,4S)-4-Hydroxy-2,3,4,5-tetrahydrodipicolinate. L-Aspartate 4-semialdehyde + Pyruvate <=> (2S,4S)-4-Hydroxy-2,3,4,5-tetrahydrodipicolinate + H2O (R10147, EC 4.3.3.7). Catalysed by 4-hydroxy-tetrahydrodipicolinate synthase: YG5714_0086, YG5714_2427, YG5714_2460.
* 3-Methyl-2-oxobutanoic acid <=> 2-Dehydropantoate. 5,10-Methylenetetrahydrofolate + 3-Methyl-2-oxobutanoic acid + H2O <=> Tetrahydrofolate + 2-Dehydropantoate (R01226, EC 2.1.2.11). Catalysed by 3-methyl-2-oxobutanoate hydroxymethyltransferase: YG5714_0195.
* alpha-Carotene <=> Zeinoxanthin. alpha-Carotene + 2 Reduced ferredoxin + H+ + Oxygen <=> Zeinoxanthin + 2 Oxidized ferredoxin + H2O (R07530, EC 1.14.15.24). Catalysed by beta-carotene 3-hydroxylase: YG5714_1669.
* Canthaxanthin <=> Phoenicoxanthin. Canthaxanthin + 2 Reduced ferredoxin + H+ + Oxygen <=> Phoenicoxanthin + 2 Oxidized ferredoxin + H2O (R07568, EC 1.14.15.24). Catalysed by beta-carotene 3-hydroxylase: YG5714_1669.
* Phoenicoxanthin <=> Astaxanthin. Phoenicoxanthin + 2 Reduced ferredoxin + H+ + Oxygen <=> Astaxanthin + 2 Oxidized ferredoxin + H2O (R07572, EC 1.14.15.24). Catalysed by beta-carotene 3-hydroxylase: YG5714_1669.
* L-Arogenate <=> L-Phenylalanine. L-Arogenate <=> L-Phenylalanine + H2O + CO2 (R00691, EC 4.2.1.51). Catalysed by prephenate dehydratase: YG5714_1969.
* Acetyl-CoA <=> Malonyl-CoA. ATP + Acetyl-CoA + HCO3- <=> ADP + Orthophosphate + Malonyl-CoA (R00742, EC 6.4.1.2). Catalysed by acetyl-CoA/propionyl-CoA carboxylase: YG5714_0257; acetyl-CoA/propionyl-CoA carboxylase: YG5714_0255; biotin carboxyl carrier protein: YG5714_0256.
* Acetate <=> Acetyl-CoA. ATP + Acetate + CoA <=> AMP + Diphosphate + Acetyl-CoA (R00235, EC 6.2.1.1). Catalysed by acetyl-CoA synthetase: YG5714_0033, YG5714_0584, YG5714_0595, YG5714_0775, YG5714_0827, YG5714_0831, YG5714_0994, YG5714_1014, YG5714_2596.
* Propanoyl-CoA + Acetyl-CoA <=> 2-Methylacetoacetyl-CoA. Propanoyl-CoA + Acetyl-CoA <=> CoA + 2-Methylacetoacetyl-CoA (R00927, EC 2.3.1.16). Catalysed by acetyl-CoA acyltransferase: YG5714_0290.
* Malonyl-CoA <=> Dodecanoyl-[acyl-carrier protein]. Malonyl-CoA + Acetyl-CoA <=> Dodecanoyl-[acyl-carrier protein] (R11671). Catalysed by 3-oxoacyl-[acyl-carrier protein] reductase: YG5714_0088, YG5714_0102, YG5714_0293, YG5714_1234, YG5714_2385.
* L-Aspartate <=> Oxaloacetate. L-Aspartate + 2-Oxoglutarate <=> Oxaloacetate + L-Glutamate (R00355, EC 2.6.1.1). Catalysed by aspartate aminotransferase: YG5714_1319.
* Glycerone phosphate <=> sn-Glycerol 1-phosphate. sn-Glycerol 1-phosphate + NAD+ <=> Glycerone phosphate + NADH + H+ (R05679, EC 1.1.1.261). Catalysed by glycerol-1-phosphate dehydrogenase [NAD(P)+]: YG5714_1376.
* sn-Glycerol 1-phosphate <=> 3-(O-Geranylgeranyl)-sn-glycerol 1-phosphate. Geranylgeranyl diphosphate + sn-Glycerol 1-phosphate <=> Diphosphate + 3-(O-Geranylgeranyl)-sn-glycerol 1-phosphate (R04158, EC 2.5.1.41). Catalysed by phosphoglycerol geranylgeranyltransferase: YG5714_1955.
* 3-(O-Geranylgeranyl)-sn-glycerol 1-phosphate <=> 2,3-Bis-(O-geranylgeranyl)-sn-glycerol 1-phosphate. Geranylgeranyl diphosphate + 3-(O-Geranylgeranyl)-sn-glycerol 1-phosphate <=> Diphosphate + 2,3-Bis-(O-geranylgeranyl)-sn-glycerol 1-phosphate (R04520, EC 2.5.1.42). Catalysed by geranylgeranylglycerol-phosphate geranylgeranyltransferase: YG5714_1553.
* 2,3-Bis-(O-geranylgeranyl)-sn-glycerol 1-phosphate <=> CDP-2,3-bis-(O-geranylgeranyl)-sn-glycerol. CTP + 2,3-Bis-(O-geranylgeranyl)-sn-glycerol 1-phosphate <=> Diphosphate + CDP-2,3-bis-(O-geranylgeranyl)-sn-glycerol (R08966, EC 2.7.7.67). Catalysed by CDP-2,3-bis-(O-geranylgeranyl)-sn-glycerol synthase: YG5714_1358.
* 2,3-Bis-(O-geranylgeranyl)-sn-glycerol 1-phosphate <=> 2,3-Bis-(O-phytanyl)-sn-glycerol 1-phosphate. 2,3-Bis-(O-phytanyl)-sn-glycerol 1-phosphate + 8 NAD+ <=> 2,3-Bis-(O-geranylgeranyl)-sn-glycerol 1-phosphate + 8 NADH + 8 H+ (R10325, EC 1.3.1.101). Catalysed by digeranylgeranylglycerophospholipid reductase: YG5714_0155.
* 2,3-Bis-(O-geranylgeranyl)-sn-glycerol 1-phosphate <=> 2,3-Bis-(O-phytanyl)-sn-glycerol 1-phosphate. 2,3-Bis-(O-phytanyl)-sn-glycerol 1-phosphate + 8 NADP+ <=> 2,3-Bis-(O-geranylgeranyl)-sn-glycerol 1-phosphate + 8 NADPH + 8 H+ (R10326, EC 1.3.1.101). Catalysed by digeranylgeranylglycerophospholipid reductase: YG5714_0155.
* 2,3-Bis-(O-geranylgeranyl)-sn-glycerol 1-phosphate <=> 2,3-Bis-(O-phytanyl)-sn-glycerol 1-phosphate. 2,3-Bis-(O-phytanyl)-sn-glycerol 1-phosphate + Acceptor <=> 2,3-Bis-(O-geranylgeranyl)-sn-glycerol 1-phosphate + Reduced acceptor (R10331, EC 1.3.7.11). Catalysed by digeranylgeranylglycerophospholipid reductase: YG5714_0155.
* Glycerone phosphate <=> sn-Glycerol 1-phosphate. sn-Glycerol 1-phosphate + NADP+ <=> Glycerone phosphate + NADPH + H+ (R05680, EC 1.1.1.261). Catalysed by glycerol-1-phosphate dehydrogenase [NAD(P)+]: YG5714_1376.
* Pyruvate <=> Phosphoenolpyruvate. ATP + Pyruvate + H2O <=> AMP + Phosphoenolpyruvate + Orthophosphate (R00199, EC 2.7.9.2). Catalysed by pyruvate, water dikinase: YG5714_1330.
* Pyruvate <=> Phosphoenolpyruvate. ATP + Pyruvate <=> ADP + Phosphoenolpyruvate (R00200, EC 2.7.1.40). Catalysed by pyruvate kinase: YG5714_1227.
* Pyruvate <=> Acetyl-CoA. Pyruvate + CoA + NAD+ <=> Acetyl-CoA + CO2 + NADH + H+ (R00209, EC 1.2.1.104). Catalysed by dihydrolipoyl dehydrogenase: YG5714_0803, YG5714_1101, YG5714_2924; pyruvate dehydrogenase E2 component (dihydrolipoyllysine-residue acetyltransferase): YG5714_0799.
* Pyruvate <=> Acetyl-CoA. 2 Reduced ferredoxin + Acetyl-CoA + CO2 + 2 H+ <=> 2 Oxidized ferredoxin + Pyruvate + CoA (R01196, EC 1.2.7.1, 1.2.7.11). Catalysed by pyruvate ferredoxin oxidoreductase alpha subunit: YG5714_0361, YG5714_2730; pyruvate ferredoxin oxidoreductase beta subunit: YG5714_0362, YG5714_0373, YG5714_2731; pyruvate ferredoxin oxidoreductase delta subunit: YG5714_0360, YG5714_0375, YG5714_2729; pyruvate ferredoxin oxidoreductase gamma subunit: YG5714_0376, YG5714_2728; 2-oxoglutarate/2-oxoacid ferredoxin oxidoreductase subunit alpha: YG5714_2645; 2-oxoglutarate/2-oxoacid ferredoxin oxidoreductase subunit beta: YG5714_2644.
* Oxaloacetate <=> Phosphoenolpyruvate. GTP + Oxaloacetate <=> GDP + Phosphoenolpyruvate + CO2 (R00431, EC 4.1.1.32). Catalysed by phosphoenolpyruvate carboxykinase (GTP): YG5714_0393.
* Oxaloacetate <=> Phosphoenolpyruvate. ITP + Oxaloacetate <=> IDP + Phosphoenolpyruvate + CO2 (R00726, EC 4.1.1.32). Catalysed by phosphoenolpyruvate carboxykinase (GTP): YG5714_0393.
* 4-Coumarate <=> 4-Hydroxystyrene. 4-Coumarate <=> 4-Hydroxystyrene + CO2 (R02952, EC 4.1.1.102). Catalysed by flavin prenyltransferase: YG5714_1785.
* L-Tyrosine <=> 3-(4-Hydroxyphenyl)pyruvate. L-Tyrosine + 2-Oxoglutarate <=> 3-(4-Hydroxyphenyl)pyruvate + L-Glutamate (R00734, EC 2.6.1.1, 2.6.1.9). Catalysed by aspartate aminotransferase: YG5714_1319; histidinol-phosphate aminotransferase: YG5714_1544, YG5714_1749.
* Geranylgeranyl diphosphate <=> all-trans-Hexaprenyl diphosphate. Geranylgeranyl diphosphate + 2 Isopentenyl diphosphate <=> all-trans-Hexaprenyl diphosphate + 2 Diphosphate (R09246, EC 2.5.1.82). Catalysed by hexaprenyl diphosphate synthase: YG5714_0146.
* Menaquinone <=> Menaquinol. Menaquinone + H+ + NADH <=> Menaquinol + NAD+ (R02964, EC 1.6.5.2). Catalysed by NAD(P)H dehydrogenase (quinone): YG5714_2342.
* Phylloquinol <=> Phylloquinone. Phylloquinone + NADH + H+ <=> Phylloquinol + NAD+ (R03816, EC 1.6.5.2). Catalysed by NAD(P)H dehydrogenase (quinone): YG5714_2342.
* 2-Oxoglutarate <=> Succinyl-CoA. 2 Reduced ferredoxin + Succinyl-CoA + CO2 + 2 H+ <=> 2 Oxidized ferredoxin + 2-Oxoglutarate + CoA (R01197, EC 1.2.7.11, 1.2.7.3). Catalysed by 2-oxoglutarate/2-oxoacid ferredoxin oxidoreductase subunit alpha: YG5714_2645; 2-oxoglutarate/2-oxoacid ferredoxin oxidoreductase subunit beta: YG5714_2644.
* 2-Oxoglutarate <=> Succinyl-CoA. 2-Oxoglutarate + CoA + NAD+ <=> Succinyl-CoA + CO2 + NADH + H+ (R08549, EC 1.2.1.105). Catalysed by dihydrolipoyl dehydrogenase: YG5714_0803, YG5714_1101, YG5714_2924.
* Heme <=> Heme O. Heme + H2O + trans,trans-Farnesyl diphosphate <=> Heme O + Diphosphate (R07411, EC 2.5.1.141). Catalysed by heme o synthase: YG5714_1484.
* 3-Phospho-D-glycerate <=> 3-Phospho-D-glyceroyl phosphate. ATP + 3-Phospho-D-glycerate <=> ADP + 3-Phospho-D-glyceroyl phosphate (R01512, EC 2.7.2.3). Catalysed by phosphoglycerate kinase: YG5714_1584.
* 3-Phospho-D-glycerate <=> 3-Phosphonooxypyruvate. 3-Phospho-D-glycerate + NAD+ <=> 3-Phosphonooxypyruvate + NADH + H+ (R01513, EC 1.1.1.95). Catalysed by D-3-phosphoglycerate dehydrogenase / 2-oxoglutarate reductase: YG5714_1310.
* L-Serine <=> Pyruvate. L-Serine <=> Pyruvate + Ammonia (R00220, EC 4.3.1.19). Catalysed by threonine dehydratase: YG5714_1968.
* 2-(2'-Methylthio)ethylmalic acid <=> 3-(2'-Methylthio)ethylmalic acid (R08620, EC 4.2.1.170). Catalysed by 3-isopropylmalate/(R)-2-methylmalate dehydratase large subunit: YG5714_0262.
* L-Homocysteine <=> L-Methionine. 5-Methyltetrahydropteroyltri-L-glutamate + L-Homocysteine <=> Tetrahydropteroyltri-L-glutamate + L-Methionine (R04405, EC 2.1.1.14). Catalysed by 5-methyltetrahydropteroyltriglutamate--homocysteine methyltransferase: YG5714_1812, YG5714_1813.
* D-Glycerate <=> 2-Phospho-D-glycerate. D-Glycerate + ATP <=> 2-Phospho-D-glycerate + ADP (R08572, EC 2.7.1.165). Catalysed by glycerate 2-kinase: YG5714_1475.
* 2-Phospho-D-glycerate <=> Phosphoenolpyruvate. 2-Phospho-D-glycerate <=> Phosphoenolpyruvate + H2O (R00658, EC 4.2.1.11). Catalysed by enolase 1/2/3: YG5714_1302.
* 2-Phospho-D-glycerate <=> 3-Phospho-D-glycerate (R01518, EC 5.4.2.11, 5.4.2.12). Catalysed by 2,3-bisphosphoglycerate-dependent phosphoglycerate mutase: YG5714_0053; 2,3-bisphosphoglycerate-independent phosphoglycerate mutase: YG5714_1803.
* Ammonia <=> L-Glutamine. L-Glutamine + H2O <=> L-Glutamate + Ammonia (R00256, EC 3.5.1.2, 6.3.5.5). Catalysed by carbamoyl-phosphate synthase large subunit: YG5714_1497; carbamoyl-phosphate synthase small subunit: YG5714_1498; phosphoribosylformylglycinamidine synthase subunit PurQ / glutaminase: YG5714_1508.
* L-Proline <=> (S)-1-Pyrroline-5-carboxylate. L-Proline + NAD+ <=> (S)-1-Pyrroline-5-carboxylate + NADH + H+ (R01248, EC 1.5.1.2). Catalysed by pyrroline-5-carboxylate reductase: YG5714_1703.
* L-Proline <=> (S)-1-Pyrroline-5-carboxylate. L-Proline + NADP+ <=> (S)-1-Pyrroline-5-carboxylate + NADPH + H+ (R01251, EC 1.5.1.2). Catalysed by pyrroline-5-carboxylate reductase: YG5714_1703.
* ATP + Glycerol <=> ADP + sn-Glycerol 3-phosphate (R00847, EC 2.7.1.30). Catalysed by glycerol kinase: YG5714_0488.
* ADP <=> ATP. ATP + H2O <=> ADP + Orthophosphate (R00086, EC 3.6.1.15). Catalysed by nucleoside-triphosphatase: YG5714_2968.
* ADP <=> ATP. ATP + NDP <=> ADP + Nucleoside triphosphate (R00331, EC 2.7.4.6). Catalysed by nucleoside-diphosphate kinase: YG5714_1984.
* S-Adenosylmethioninamine + Putrescine <=> Spermidine. S-Adenosylmethioninamine + Putrescine <=> 5'-Methylthioadenosine + Spermidine (R01920, EC 2.5.1.16). Catalysed by spermidine synthase: YG5714_1380.
* sn-Glycerol 3-phosphate <=> Glycerone phosphate. sn-Glycerol 3-phosphate + FAD <=> Glycerone phosphate + FADH2 (R00848, EC 1.1.5.3). Catalysed by glycerol-3-phosphate dehydrogenase: YG5714_0318; glycerol-3-phosphate dehydrogenase subunit C: YG5714_2845.
* 2-Polyprenyl-6-methoxy-1,4-benzoquinone <=> 2-Polyprenyl-3-methyl-6-methoxy-1,4-benzoquinone. 2-Polyprenyl-6-methoxy-1,4-benzoquinone + S-Adenosyl-L-methionine <=> 2-Polyprenyl-3-methyl-6-methoxy-1,4-benzoquinone + S-Adenosyl-L-homocysteine (R08774). Catalysed by demethylmenaquinone methyltransferase / 2-methoxy-6-polyprenyl-1,4-benzoquinol methylase: YG5714_0906, YG5714_0939.
* D-Fructose 1,6-bisphosphate <=> Glycerone phosphate + D-Glyceraldehyde 3-phosphate (R01068, EC 4.1.2.13). Catalysed by fructose 1,6-bisphosphate aldolase/phosphatase: YG5714_1931; fructose-bisphosphate aldolase, class I: YG5714_2265.
* D-Glyceraldehyde 3-phosphate <=> Glycerone phosphate (R01015, EC 5.3.1.1). Catalysed by triosephosphate isomerase (TIM): YG5714_2898.
* D-Glyceraldehyde 3-phosphate <=> 3-Phospho-D-glyceroyl phosphate. D-Glyceraldehyde 3-phosphate + Orthophosphate + NAD+ <=> 3-Phospho-D-glyceroyl phosphate + NADH + H+ (R01061, EC 1.2.1.59). Catalysed by glyceraldehyde-3-phosphate dehydrogenase (NAD(P)+) (phosphorylating): YG5714_1585.
* D-Glyceraldehyde 3-phosphate <=> 3-Phospho-D-glyceroyl phosphate. D-Glyceraldehyde 3-phosphate + Orthophosphate + NADP+ <=> 3-Phospho-D-glyceroyl phosphate + NADPH + H+ (R01063, EC 1.2.1.59). Catalysed by glyceraldehyde-3-phosphate dehydrogenase (NAD(P)+) (phosphorylating): YG5714_1585.
* D-Glyceraldehyde 3-phosphate + D-Fructose 6-phosphate <=> D-Erythrose 4-phosphate + D-Xylulose 5-phosphate. D-Fructose 6-phosphate + D-Glyceraldehyde 3-phosphate <=> D-Erythrose 4-phosphate + D-Xylulose 5-phosphate (R01067, EC 2.2.1.1). Catalysed by transketolase: YG5714_1917, YG5714_1918.
* D-Glyceraldehyde 3-phosphate + Sedoheptulose 7-phosphate <=> D-Xylulose 5-phosphate + D-Ribose 5-phosphate. Sedoheptulose 7-phosphate + D-Glyceraldehyde 3-phosphate <=> D-Ribose 5-phosphate + D-Xylulose 5-phosphate (R01641, EC 2.2.1.1). Catalysed by transketolase: YG5714_1917, YG5714_1918.
* D-Ribose 5-phosphate <=> 5-Phospho-alpha-D-ribose 1-diphosphate. ATP + D-Ribose 5-phosphate <=> AMP + 5-Phospho-alpha-D-ribose 1-diphosphate (R01049, EC 2.7.6.1). Catalysed by ribose-phosphate pyrophosphokinase: YG5714_1172.
* D-Ribose 5-phosphate <=> D-Ribulose 5-phosphate (R01056, EC 5.3.1.6). Catalysed by ribose 5-phosphate isomerase A: YG5714_1229.
* D-Fructose 6-phosphate <=> D-Fructose 1,6-bisphosphate. D-Fructose 1,6-bisphosphate + H2O <=> D-Fructose 6-phosphate + Orthophosphate (R00762, EC 3.1.3.11). Catalysed by fructose 1,6-bisphosphate aldolase/phosphatase: YG5714_1931.
* L-2-Aminoadipate <=> 2-Oxoadipate. L-2-Aminoadipate + 2-Oxoglutarate <=> 2-Oxoadipate + L-Glutamate (R01939, EC 2.6.1.39). Catalysed by 2-aminoadipate transaminase: YG5714_2146.
* 2-Oxoadipate <=> Glutaryl-CoA. 2-Oxoadipate + CoA + NAD+ <=> Glutaryl-CoA + CO2 + NADH + H+ (R01933, EC 1.2.1.-). Catalysed by dihydrolipoyl dehydrogenase: YG5714_0803, YG5714_1101, YG5714_2924.
* Indole <=> L-Tryptophan. L-Serine + Indole <=> L-Tryptophan + H2O (R00674, EC 4.2.1.20). Catalysed by tryptophan synthase alpha chain: YG5714_1325; tryptophan synthase beta chain: YG5714_1079, YG5714_1326.
* S-Adenosyl-L-methionine <=> S-Adenosylmethioninamine. S-Adenosyl-L-methionine + H+ <=> S-Adenosylmethioninamine + CO2 (R00178, EC 4.1.1.50). Catalysed by S-adenosylmethionine decarboxylase: YG5714_1550, YG5714_1592.
* L-Arginine <=> L-Citrulline. L-Arginine + H2O <=> L-Citrulline + Ammonia (R00552, EC 3.5.3.6). Catalysed by arginine deiminase: YG5714_1075.
* Agmatine <=> Putrescine. Agmatine + H2O <=> Putrescine + Urea (R01157, EC 3.5.3.11). Catalysed by agmatinase: YG5714_1778.
* Propanoyl-CoA <=> (S)-Methylmalonyl-CoA. ATP + Propanoyl-CoA + HCO3- <=> ADP + Orthophosphate + (S)-Methylmalonyl-CoA (R01859, EC 6.4.1.3). Catalysed by acetyl-CoA/propionyl-CoA carboxylase: YG5714_0257; acetyl-CoA/propionyl-CoA carboxylase: YG5714_0255; biotin carboxyl carrier protein: YG5714_0256.
* Prephenate <=> 3-(4-Hydroxyphenyl)pyruvate. Prephenate + NAD+ <=> 3-(4-Hydroxyphenyl)pyruvate + CO2 + NADH + H+ (R01728, EC 1.3.1.12). Catalysed by chorismate mutase / prephenate dehydrogenase: YG5714_1916.
* Isocitrate <=> Oxalosuccinate. Isocitrate + NADP+ <=> Oxalosuccinate + NADPH + H+ (R01899, EC 1.1.1.42). Catalysed by isocitrate dehydrogenase: YG5714_2980.
* Oxalosuccinate <=> 2-Oxoglutarate. Oxalosuccinate <=> 2-Oxoglutarate + CO2 (R00268, EC 1.1.1.42). Catalysed by isocitrate dehydrogenase: YG5714_2980.
* (S)-Malate <=> Fumarate. (S)-Malate <=> Fumarate + H2O (R01082, EC 4.2.1.2). Catalysed by fumarate hydratase, class II: YG5714_1142.
* D-Glucose 1-phosphate <=> alpha-D-Glucose 6-phosphate (R00959, EC 5.4.2.2). Catalysed by phosphomannomutase / phosphoglucomutase: YG5714_2049.
* alpha-D-Glucose 6-phosphate <=> beta-D-Glucose 6-phosphate (R02739, EC 5.3.1.9). Catalysed by glucose/mannose-6-phosphate isomerase: YG5714_0094.
* alpha-D-Glucose 6-phosphate <=> beta-D-Fructose 6-phosphate (R02740, EC 5.3.1.9). Catalysed by glucose/mannose-6-phosphate isomerase: YG5714_0094.
* alpha-D-Glucose 6-phosphate <=> D-Fructose 6-phosphate (R13199, EC 5.3.1.9). Catalysed by glucose/mannose-6-phosphate isomerase: YG5714_0094.
* D-Glucose 1-phosphate <=> D-Glucose 6-phosphate (R08639, EC 5.4.2.2). Catalysed by phosphomannomutase / phosphoglucomutase: YG5714_2049.
* D-Glucose <=> D-Glucono-1,5-lactone. D-Glucose + NADP+ <=> D-Glucono-1,5-lactone + NADPH + H+ (R07147, EC 1.1.1.359). Catalysed by aldose 1-dehydrogenase [NAD(P)+]: YG5714_2283, YG5714_2452, YG5714_2497.
* D-Glucose 6-phosphate <=> D-Fructose 6-phosphate (R00771, EC 5.3.1.9). Catalysed by glucose/mannose-6-phosphate isomerase: YG5714_0094.
* D-Glucose 6-phosphate <=> 1D-myo-Inositol 3-phosphate (R07324, EC 5.5.1.4). Catalysed by myo-inositol-1-phosphate synthase: YG5714_1328, YG5714_1887.
* 1D-myo-Inositol 3-phosphate <=> myo-Inositol. 1D-myo-Inositol 3-phosphate + H2O <=> myo-Inositol + Orthophosphate (R01187, EC 3.1.3.25). Catalysed by myo-inositol-1(or 4)-monophosphatase: YG5714_0214.
* Starch <=> D-Glucose 1-phosphate. Starch + Orthophosphate <=> Amylose + D-Glucose 1-phosphate (R02111, EC 2.4.1.1). Catalysed by glycogen phosphorylase: YG5714_0394.
* Starch <=> Maltose + Dextrin. Starch <=> Dextrin + Maltose (R02112, EC 3.2.1.1). Catalysed by alpha-amylase: YG5714_1220.
* Maltodextrin <=> Maltose. Maltodextrin + H2O <=> Maltose (R11262, EC 3.2.1.1). Catalysed by alpha-amylase: YG5714_1220.
* O-Succinyl-L-homoserine <=> Succinate + L-Cystathionine. O-Succinyl-L-homoserine + L-Cysteine <=> L-Cystathionine + Succinate (R03260, EC 2.5.1.48). Catalysed by cystathionine gamma-synthase: YG5714_0169.
* Succinate <=> Succinyl-CoA. ATP + Succinate + CoA <=> ADP + Orthophosphate + Succinyl-CoA (R00405, EC 6.2.1.5). Catalysed by succinyl-CoA synthetase alpha subunit: YG5714_0277; succinyl-CoA synthetase beta subunit: YG5714_0278.
* Succinate <=> Fumarate. Quinone + Succinate <=> Hydroquinone + Fumarate (R02164, EC 1.3.5.1). Catalysed by succinate dehydrogenase flavoprotein subunit: YG5714_0159; succinate dehydrogenase iron-sulfur subunit: YG5714_0160; succinate dehydrogenase cytochrome b subunit: YG5714_0161; succinate dehydrogenase subunit D: YG5714_0162.
* L-Threonine <=> 2-Oxobutanoate. L-Threonine <=> 2-Oxobutanoate + Ammonia (R00996, EC 4.3.1.19). Catalysed by threonine dehydratase: YG5714_1968.
* Links Echinenone and 3'-Hydroxyechinenone. Echinenone + 2 Reduced ferredoxin + H+ + Oxygen <=> 3'-Hydroxyechinenone + 2 Oxidized ferredoxin + H2O (R07561, EC 1.14.15.24). Catalysed by beta-carotene 3-hydroxylase: YG5714_1669.
* Links 3'-Hydroxyechinenone and Adonixanthin. 3'-Hydroxyechinenone + 2 Reduced ferredoxin + H+ + Oxygen <=> Adonixanthin + 2 Oxidized ferredoxin + H2O (R07569, EC 1.14.15.24). Catalysed by beta-carotene 3-hydroxylase: YG5714_1669.
* Echinenone <=> 3-Hydroxyechinenone. Echinenone + 2 Reduced ferredoxin + H+ + Oxygen <=> 3-Hydroxyechinenone + 2 Oxidized ferredoxin + H2O (R07562, EC 1.14.15.24). Catalysed by beta-carotene 3-hydroxylase: YG5714_1669.
* 3-Hydroxyechinenone <=> Adonixanthin. 3-Hydroxyechinenone + 2 Reduced ferredoxin + H+ + Oxygen <=> Adonixanthin + 2 Oxidized ferredoxin + H2O (R07570, EC 1.14.15.24). Catalysed by beta-carotene 3-hydroxylase: YG5714_1669.
* Penicillin <=> 6-Aminopenicillanate. Penicillin + H2O <=> Carboxylate + 6-Aminopenicillanate (R02170, EC 3.5.1.11). Catalysed by penicillin G amidase: YG5714_1040.
* Aminofructose 6-phosphate <=> Iminoerythrose 4-phosphate. Aminofructose 6-phosphate + D-Ribose 5-phosphate <=> Iminoerythrose 4-phosphate + Sedoheptulose 7-phosphate (R06590, EC 2.2.1.1). Catalysed by transketolase: YG5714_1917, YG5714_1918.
* AMP <=> ADP. ATP + AMP <=> 2 ADP (R00127, EC 2.7.4.3). Catalysed by adenylate kinase: YG5714_1439; adenylate kinase: YG5714_1736.
* L-Asparagine <=> L-Aspartate. L-Asparagine + H2O <=> L-Aspartate + Ammonia (R00485, EC 3.5.1.1). Catalysed by L-asparaginase / beta-aspartyl-peptidase: YG5714_0151.
* Sulfate <=> Adenylyl sulfate. ATP + Sulfate <=> Diphosphate + Adenylyl sulfate (R00529, EC 2.7.7.4). Catalysed by sulfate adenylyltransferase: YG5714_2563.
* Ethanol <=> Acetaldehyde. Ethanol + NAD+ <=> Acetaldehyde + NADH + H+ (R00754, EC 1.1.1.1). Catalysed by alcohol dehydrogenase, propanol-preferring: YG5714_0294, YG5714_0392, YG5714_0778.
* 5-Phosphoribosylamine <=> 5-Phospho-alpha-D-ribose 1-diphosphate. 5-Phosphoribosylamine + Diphosphate + L-Glutamate <=> L-Glutamine + 5-Phospho-alpha-D-ribose 1-diphosphate + H2O (R01072, EC 2.4.2.14). Catalysed by amidophosphoribosyltransferase: YG5714_1505, YG5714_1506.
* Butanoyl-CoA <=> Crotonoyl-CoA. Butanoyl-CoA + FAD <=> FADH2 + Crotonoyl-CoA (R01175, EC 1.3.8.7). Catalysed by acyl-CoA dehydrogenase: YG5714_2354.
* alpha-D-Glucose <=> beta-D-Glucose (R01602, EC 5.1.3.3). Catalysed by aldose 1-epimerase: YG5714_2739.
* Bilirubin beta-diglucuronide <=> D-Urobilinogen. Bilirubin beta-diglucuronide + 2 H2O + 3 Reduced acceptor <=> D-Urobilinogen + 2 D-Glucuronate + 3 Acceptor (R04979, EC 3.2.1.31). Catalysed by beta-glucuronidase: YG5714_2459.
* (R,R)-Butane-2,3-diol <=> (R)-Acetoin. (R,R)-Butane-2,3-diol + NAD+ <=> (R)-Acetoin + NADH + H+ (R02946, EC 1.1.1.4). Catalysed by (R,R)-butanediol dehydrogenase / meso-butanediol dehydrogenase / diacetyl reductase: YG5714_2770.
* (S)-3-Hydroxybutanoyl-CoA <=> Crotonoyl-CoA. (S)-3-Hydroxybutanoyl-CoA <=> Crotonoyl-CoA + H2O (R03026, EC 4.2.1.17). Catalysed by enoyl-CoA hydratase: YG5714_2864.
* (S)-2-Methylbutanoyl-CoA <=> 2-Methylbut-2-enoyl-CoA. (S)-2-Methylbutanoyl-CoA + Acceptor <=> 2-Methylbut-2-enoyl-CoA + Reduced acceptor (R03172, EC 1.3.8.7). Catalysed by acyl-CoA dehydrogenase: YG5714_2354.
* 5-Phosphoribosylamine <=> 5'-Phosphoribosylglycinamide. ATP + 5-Phosphoribosylamine + Glycine <=> ADP + Orthophosphate + 5'-Phosphoribosylglycinamide (R04144, EC 6.3.4.13). Catalysed by phosphoribosylamine---glycine ligase: YG5714_1504.
* 5'-Phosphoribosyl-N-formylglycinamide <=> 2-(Formamido)-N1-(5'-phosphoribosyl)acetamidine. ATP + 5'-Phosphoribosyl-N-formylglycinamide + L-Glutamine + H2O <=> ADP + Orthophosphate + 2-(Formamido)-N1-(5'-phosphoribosyl)acetamidine + L-Glutamate (R04463, EC 6.3.5.3). Catalysed by phosphoribosylformylglycinamidine synthase subunit PurS: YG5714_1509; phosphoribosylformylglycinamidine synthase subunit PurQ / glutaminase: YG5714_1508; phosphoribosylformylglycinamidine synthase subunit PurL: YG5714_1507.
* 2-(Formamido)-N1-(5'-phosphoribosyl)acetamidine <=> Aminoimidazole ribotide. ATP + 2-(Formamido)-N1-(5'-phosphoribosyl)acetamidine <=> ADP + Orthophosphate + Aminoimidazole ribotide (R04208, EC 6.3.3.1). Catalysed by phosphoribosylformylglycinamidine cyclo-ligase: YG5714_1503.
* Aminoimidazole ribotide <=> 5-Carboxyamino-1-(5-phospho-D-ribosyl)imidazole. ATP + Aminoimidazole ribotide + HCO3- <=> ADP + Orthophosphate + 5-Carboxyamino-1-(5-phospho-D-ribosyl)imidazole (R07404, EC 6.3.4.18). Catalysed by 5-(carboxyamino)imidazole ribonucleotide synthase: YG5714_1149.
* 5-Carboxyamino-1-(5-phospho-D-ribosyl)imidazole <=> 1-(5-Phospho-D-ribosyl)-5-amino-4-imidazolecarboxylate (R07405, EC 5.4.99.18). Catalysed by 5-(carboxyamino)imidazole ribonucleotide mutase: YG5714_1150.
* 1-(5-Phospho-D-ribosyl)-5-amino-4-imidazolecarboxylate <=> 1-(5'-Phosphoribosyl)-5-amino-4-(N-succinocarboxamide)-imidazole. ATP + 1-(5-Phospho-D-ribosyl)-5-amino-4-imidazolecarboxylate + L-Aspartate <=> ADP + Orthophosphate + 1-(5'-Phosphoribosyl)-5-amino-4-(N-succinocarboxamide)-imidazole (R04591, EC 6.3.2.6). Catalysed by phosphoribosylaminoimidazole-succinocarboxamide synthase: YG5714_1510.
* 1-(5'-Phosphoribosyl)-5-amino-4-(N-succinocarboxamide)-imidazole <=> 1-(5'-Phosphoribosyl)-5-amino-4-imidazolecarboxamide. 1-(5'-Phosphoribosyl)-5-amino-4-(N-succinocarboxamide)-imidazole <=> Fumarate + 1-(5'-Phosphoribosyl)-5-amino-4-imidazolecarboxamide (R04559, EC 4.3.2.2). Catalysed by adenylosuccinate lyase: YG5714_1975.
* 1-(5'-Phosphoribosyl)-5-amino-4-imidazolecarboxamide <=> 1-(5'-Phosphoribosyl)-5-formamido-4-imidazolecarboxamide. Formate + ATP + 1-(5'-Phosphoribosyl)-5-amino-4-imidazolecarboxamide <=> ADP + Orthophosphate + 1-(5'-Phosphoribosyl)-5-formamido-4-imidazolecarboxamide (R06975, EC 6.3.4.23). Catalysed by 5-formaminoimidazole-4-carboxamide-1-(beta)-D-ribofuranosyl 5'-monophosphate synthetase: YG5714_1973, YG5714_1974.
* 5'-Phosphoribosylglycinamide <=> 5'-Phosphoribosyl-N-formylglycinamide. Formate + ATP + 5'-Phosphoribosylglycinamide <=> ADP + Orthophosphate + 5'-Phosphoribosyl-N-formylglycinamide (R06974, EC 6.3.1.21). Catalysed by phosphoribosylglycinamide formyltransferase 2: YG5714_2216.
* (2S,3S)-3-Hydroxy-2-methylbutanoyl-CoA <=> 2-Methylbut-2-enoyl-CoA. (2S,3S)-3-Hydroxy-2-methylbutanoyl-CoA <=> 2-Methylbut-2-enoyl-CoA + H2O (R04204, EC 4.2.1.17). Catalysed by enoyl-CoA hydratase: YG5714_2864.
* 2-Octaprenyl-6-methoxy-1,4-benzoquinone <=> 2-Octaprenyl-3-methyl-6-methoxy-1,4-benzoquinone. 2-Octaprenyl-6-methoxy-1,4-benzoquinone + S-Adenosyl-L-methionine <=> 2-Octaprenyl-3-methyl-6-methoxy-1,4-benzoquinone + S-Adenosyl-L-homocysteine (R04990). Catalysed by demethylmenaquinone methyltransferase / 2-methoxy-6-polyprenyl-1,4-benzoquinol methylase: YG5714_0906, YG5714_0939.
* meso-2,3-Butanediol <=> (S)-Acetoin. meso-2,3-Butanediol + NAD+ <=> (S)-Acetoin + NADH + H+ (R10504, EC 1.1.1.-). Catalysed by (R,R)-butanediol dehydrogenase / meso-butanediol dehydrogenase / diacetyl reductase: YG5714_2770.
* Sucrose <=> D-Fructose. Sucrose + H2O <=> D-Fructose + D-Glucose (R00801, EC 3.2.1.20). Catalysed by alpha-glucosidase: YG5714_2444.
* Links UDP-glucose and UDP-6-sulfoquinovose. UDP-glucose + Sulfite <=> UDP-6-sulfoquinovose + H2O (R05775, EC 3.13.1.1). Catalysed by UDP-sulfoquinovose synthase: YG5714_2906.
* Prephytoene diphosphate <=> all-trans-Phytoene + Diphosphate (R07270, EC 2.5.1.32). Catalysed by 15-cis-phytoene synthase: YG5714_1668.
* Enzyme N6-(dihydrolipoyl)lysine + NAD+ <=> Enzyme N6-(lipoyl)lysine + NADH + H+ (R07618, EC 1.8.1.4). Catalysed by dihydrolipoyl dehydrogenase: YG5714_0803, YG5714_1101, YG5714_2924.

## Other genes on the map
* YG5714_2106: acetylglutamate kinase [K05828; EC 2.7.2.17, 2.7.2.19]
* YG5714_2107: N-acetyl-gamma-glutamyl-phosphate reductase [K05829; EC 1.2.1.103, 1.2.1.106]
* YG5714_2102: acetylornithine and succinylornithine aminotransferase [K05830; EC 2.6.1.118, 2.6.1.124]

## Modules complete in this genome
* Tryptophan biosynthesis, chorismate => tryptophan (M00023)
* C10-C20 isoprenoid biosynthesis, bacteria (M00364)
* C10-C20 isoprenoid biosynthesis, archaea (M00365)
* Histidine biosynthesis, PRPP => histidine (M00026)
* Glyoxylate cycle (M00012)
* Threonine biosynthesis, aspartate => homoserine => threonine (M00018)
* C5 isoprenoid biosynthesis, mevalonate pathway (M00095)
* Lycopene biosynthesis, geranylgeranyl-PP => lycopene (M00097)
* Leucine biosynthesis, 2-oxoisovalerate => 2-oxoisocaproate (M00432)
* dTDP-L-Rha biosynthesis, Glc-1P => dTDP-L-Rha (M00793)

## Related pathways
* Glycolysis / Gluconeogenesis; Citrate cycle (TCA cycle); Pentose phosphate pathway; Ascorbate and aldarate metabolism; Ubiquinone and other terpenoid-quinone biosynthesis; Arginine biosynthesis; Purine metabolism; Alanine, aspartate and glutamate metabolism; Glycine, serine and threonine metabolism; Monobactam biosynthesis; Cysteine and methionine metabolism; Valine, leucine and isoleucine degradation; Valine, leucine and isoleucine biosynthesis; Lysine biosynthesis; Histidine metabolism; Tryptophan metabolism; Phenylalanine, tyrosine and tryptophan biosynthesis; Novobiocin biosynthesis; Cyanoamino acid metabolism; Starch and sucrose metabolism; Streptomycin biosynthesis; Polyketide sugar unit biosynthesis; Acarbose and validamycin biosynthesis; Glycerophospholipid metabolism; alpha-Linolenic acid metabolism; Glyoxylate and dicarboxylate metabolism; Butanoate metabolism; Riboflavin metabolism; Pantothenate and CoA biosynthesis; Porphyrin metabolism; Terpenoid backbone biosynthesis; Carotenoid biosynthesis
